One subsystem of Lactobacillus murinus strain KM-1 (Tjmoutinho/Lactobacillus), a genome-scale metabolic model of Ligilactobacillus murinus: 10 reactions and 6 genes.
The model file names no subsystems; reactions are grouped by the subsystem or pathway that their identifiers have in BiGG, VMH, KEGG or MetaCyc, so a group may be only a fragment of its pathway.

1. 5,10-methylenetetrahydrofolate:NADP+ oxidoreductase, EC 1.5.1.5
   NADP + 5-10-Methylenetetrahydrofolate ⇌ NADPH + 5-10-Methenyltetrahydrofolate  (cytosol)
   Genes: 1622_._16_._peg_._1248 and 1622_._16_._peg_._1248

2. 5,10-Methenyltetrahydrofolate 5-hydrolase(decyclizing), EC 3.5.4.9
   H2O + 5-10-Methenyltetrahydrofolate ⇌ H+ + 10-Formyltetrahydrofolate  (cytosol)
   Genes: 1622_._16_._peg_._2552 or (1622_._16_._peg_._1248 and 1622_._16_._peg_._1248)

3. Formate:tetrahydrofolate ligase (ADP-forming), EC 6.3.4.3
   ATP + Formate + Tetrahydrofolate ⇌ ADP + Phosphate + 10-Formyltetrahydrofolate  (cytosol)
   Genes: 1622_._16_._peg_._2552

4. rxn03005, EC 2.1.2.2
   2 H+ + Tetrahydrofolate + N-Formyl-GAR ⇌ H2O + 5-10-Methenyltetrahydrofolate + GAR  (cytosol)
   Genes: 1622_._16_._peg_._916

5. S-Aminomethyldihydrolipoylprotein:(6S)-tetrahydrofolate aminomethyltransferase (ammonia-forming), EC 2.1.2.10
   H2O + 5-10-Methenyltetrahydrofolate ⇌ H+ + 5-Formyltetrahydrofolate  (cytosol)
   Genes: 1622_._16_._peg_._916

6. 5-Formyltetrahydrofolate:L-glutamate N-formiminotransferase, EC 2.1.2.5
   L-Glutamate + 5-Formyltetrahydrofolate ⇌ H+ + Tetrahydrofolate + N-Formyl-L-glutamate  (cytosol)
   Genes: 1622_._16_._peg_._1361

7. 5,6,7,8-Tetrahydrofolate:NADP+ oxidoreductase, EC 1.5.1.3
   NADP + Tetrahydrofolate ⇌ NADPH + H+ + Dihydrofolate  (cytosol)
   Genes: 1622_._16_._peg_._427

8. Dihydrofolate:NADP+ oxidoreductase, EC 1.5.1.3
   NADP + Dihydrofolate ⇌ NADPH + H+ + Folate  (cytosol)
   Genes: 1622_._16_._peg_._427

9. 5-Formyltetrahydrofolate cyclo-ligase (ADP-forming), EC 6.3.3.2
   ATP + 5-Formyltetrahydrofolate → ADP + Phosphate + 5-10-Methenyltetrahydrofolate  (cytosol)
   Genes: 1622_._16_._peg_._333

10. 5-methyltetrahydrofolate:NAD+ oxidoreductase, EC 1.5.1.20
   NADH + H+ + 5-10-Methylenetetrahydrofolate → NAD + 5-Methyltetrahydrofolate  (cytosol)

Genes: 1622_._16_._peg_._1248, 1622_._16_._peg_._1361, 1622_._16_._peg_._2552, 1622_._16_._peg_._333, 1622_._16_._peg_._916, 1622_._16_._peg_._427

Subsystem: One carbon pool by folate